ethylmalonyl-CoA pathway in an organism or community that the file does not name
Subsystem of B_producta (DriesClose/Validation-PaRMMoSaHN), a genome-scale metabolic model of an organism or community that the file does not name. It holds 14 reactions and 6 genes.

reaction | equation | compartment | EC | gene rule | PMID
Acetyl-CoA:acetyl-CoA C-acetyltransferase | 2 Acetyl-CoA <-> CoA + Acetoacetyl-CoA | cytosol | 2.3.1.16, 2.3.1.9 | OCPOBL_18985 | -
(R)-3-Hydroxybutanoyl-CoA:NADP+ oxidoreductase | H+ + NADPH + Acetoacetyl-CoA -> NADP + (R)-3-Hydroxybutanoyl-CoA | cytosol | 1.1.1.36 | OCPOBL_03325 or OCPOBL_19790 or OCPOBL_27160 | -
(3R)-3-Hydroxybutanoyl-CoA hydro-lyase | (R)-3-Hydroxybutanoyl-CoA <-> H2O + Crotonyl-CoA | cytosol | 4.2.1.55 | OCPOBL_18980 | -
(S)-3-Hydroxybutanoyl-CoA hydro-lyase | (S)-3-Hydroxybutyryl-CoA <-> H2O + Crotonyl-CoA | cytosol | 4.2.1.55 | OCPOBL_18980 | -
rxn03874 | H2O + H+ + Crotonyl-CoA <-> 3-Hydroxybutanoyl-CoA | cytosol | 4.2.1.55 | OCPOBL_18980 | -
(S)-3-Hydroxybutanoyl-CoA:NADP+ oxidoreductase | 2 H+ + NADPH + Acetoacetyl-CoA -> NADP + 3-Hydroxybutanoyl-CoA | cytosol | 1.1.1.157 | OCPOBL_03325 or OCPOBL_18975 or OCPOBL_19790 or OCPOBL_27160 | -
3_Hydroxybutyryl_CoA_reductase | NAD + M_3_Hydroxybutyryl_CoA <-> 2 H+ + NADH + Acetoacetyl-CoA | cytosol | 1.1.1.36 | OCPOBL_03325 or OCPOBL_19790 or OCPOBL_27160 | -
butanoyl-CoA:acetyl-CoA C-butanoyltransferase | Acetyl-CoA + Butyryl-CoA <-> CoA + 3-Oxohexanoyl-CoA | cytosol | 2.3.1.9, 2.3.1.16 | OCPOBL_18985 | -
(3R)-3-Hydroxyacyl-CoA:NADP+ oxidoreductase | H+ + NADPH + 3-Oxohexanoyl-CoA <-> NADP + (R)-Hydroxyhexanoyl-CoA | cytosol | 1.1.1.36 | OCPOBL_03325 or OCPOBL_19790 or OCPOBL_27160 | -
(3R)-3-Hydroxyacyl-CoA:NADP+ oxidoreductase | NADP + (R)-3-Hydroxyacyl-CoA <-> H+ + NADPH + 3-Oxoacyl-CoA | cytosol | 1.1.1.36 | OCPOBL_03325 or OCPOBL_19790 or OCPOBL_27160 | -
(3R)-3-Hydroxyacyl-CoA:NADP+ oxidoreductase | H+ + NADPH + 3-Oxodecanoyl-CoA <-> NADP + (R)-Hydroxydecanoyl-CoA | cytosol | 1.1.1.36 | OCPOBL_03325 or OCPOBL_19790 or OCPOBL_27160 | -
(R)-Hydroxyacyl-CoA:NADP oxidoreductase | H+ + NADPH + 3-Oxododecanoyl-CoA <-> NADP + (R)-3-Hydroxydodecanoyl-CoA | cytosol | 1.1.1.36 | OCPOBL_03325 or OCPOBL_19790 or OCPOBL_27160 | -
(3R)-3-Hydroxyacyl-CoA:NADP+ oxidoreductase | H+ + NADPH + 3-Oxotetradecanoyl-CoA <-> NADP + (R)-3-hydroxytetradecanoyl-coa | cytosol | 1.1.1.36 | OCPOBL_03325 or OCPOBL_19790 or OCPOBL_27160 | -
(3R)-3-Hydroxyacyl-CoA:NADP+ oxidoreductase | H+ + NADPH + 3-Oxooctanoyl-CoA <-> NADP + (R)-Hydroxyoctanoyl-CoA | cytosol | 1.1.1.36 | OCPOBL_03325 or OCPOBL_19790 or OCPOBL_27160 | -